A KEGG organism pathway
Organism: Vibrio coralliilyticus OCN014 (Prokaryotes > Bacteria > other Gammaproteobacteria > Vibrio)
Derived from the reference map by orthology, which does not show that the pathway is active here.
Only part of this genome's gene assignments is listed here.

## Reaction sequence 1
Step 1: Pyruvate + Thiamin diphosphate => 2-(alpha-Hydroxyethyl)thiamine diphosphate. Pyruvate + Thiamin diphosphate <=> 2-(alpha-Hydroxyethyl)thiamine diphosphate + CO2 (R00014, EC 1.2.4.1). Catalysed by pyruvate dehydrogenase E1 component: aceE (JV59_01475).
Step 2: 2-(alpha-Hydroxyethyl)thiamine diphosphate + Enzyme N6-(lipoyl)lysine <=> [Dihydrolipoyllysine-residue acetyltransferase] S-acetyldihydrolipoyllysine + Thiamin diphosphate (R03270, EC 1.2.4.1). Catalysed by pyruvate dehydrogenase E1 component: aceE.
Step 3: [Dihydrolipoyllysine-residue acetyltransferase] S-acetyldihydrolipoyllysine <=> Acetyl-CoA + Enzyme N6-(dihydrolipoyl)lysine. Acetyl-CoA + Enzyme N6-(dihydrolipoyl)lysine <=> CoA + [Dihydrolipoyllysine-residue acetyltransferase] S-acetyldihydrolipoyllysine (R02569, EC 2.3.1.12). Catalysed by pyruvate dehydrogenase E2 component (dihydrolipoyllysine-residue acetyltransferase): aceF (JV59_01480).
* Alternative to steps 1-3: Pyruvate => Acetyl-CoA. Pyruvate + CoA + NAD+ <=> Acetyl-CoA + CO2 + NADH + H+ (R00209, EC 1.2.1.104). Catalysed by pyruvate dehydrogenase E1 component: aceE; dihydrolipoyl dehydrogenase: JV59_00040, JV59_01485; pyruvate dehydrogenase E2 component (dihydrolipoyllysine-residue acetyltransferase): aceF.
Step 4: Enzyme N6-(dihydrolipoyl)lysine <=> Enzyme N6-(lipoyl)lysine. Enzyme N6-(dihydrolipoyl)lysine + NAD+ <=> Enzyme N6-(lipoyl)lysine + NADH + H+ (R07618, EC 1.8.1.4). Catalysed by dihydrolipoyl dehydrogenase: JV59_00040, JV59_01485.

## Reaction sequence 2
Step 1: Acetyl-CoA <=> Acetyl phosphate. Acetyl-CoA + Orthophosphate <=> CoA + Acetyl phosphate (R00230, EC 2.3.1.8). Catalysed by phosphate acetyltransferase: JV59_34220; phosphate acetyltransferase: JV59_33965.
Step 2: Acetyl phosphate <=> Acetate. ATP + Acetate <=> ADP + Acetyl phosphate (R00315, EC 2.7.2.1). Catalysed by acetate kinase: JV59_18195, JV59_33960.

## Further reactions
* Oxaloacetate <=> (S)-Malate. (S)-Malate + NAD+ <=> Oxaloacetate + NADH + H+ (R00342, EC 1.1.1.37). Catalysed by malate dehydrogenase: JV59_37375.
* Pyruvate <=> Phosphoenolpyruvate. ATP + Pyruvate + H2O <=> AMP + Phosphoenolpyruvate + Orthophosphate (R00199, EC 2.7.9.2). Catalysed by pyruvate, water dikinase: JV59_16315.
* Phosphoenolpyruvate => Pyruvate. ATP + Pyruvate <=> ADP + Phosphoenolpyruvate (R00200, EC 2.7.1.40). Catalysed by pyruvate kinase: JV59_01110, JV59_34425.
* Acetyl-CoA + Formate <=> Pyruvate. Acetyl-CoA + Formate <=> CoA + Pyruvate (R00212, EC 2.3.1.54). Catalysed by formate C-acetyltransferase: JV59_33765.
* Acetate <=> Acetyl adenylate. ATP + Acetate <=> Diphosphate + Acetyl adenylate (R00316, EC 6.2.1.1). Catalysed by acetyl-CoA synthetase: JV59_13905.
* Acetyl adenylate <=> Acetyl-CoA. Acetyl adenylate + CoA <=> AMP + Acetyl-CoA (R00236, EC 6.2.1.1). Catalysed by acetyl-CoA synthetase: JV59_13905.
* Acetyl-CoA => Acetoacetyl-CoA. 2 Acetyl-CoA <=> CoA + Acetoacetyl-CoA (R00238, EC 2.3.1.9). Catalysed by acetyl-CoA C-acetyltransferase: JV59_18425, JV59_19605, JV59_29570.
* Acetyl-CoA => (S)-Malate. (S)-Malate + CoA <=> Acetyl-CoA + H2O + Glyoxylate (R00472, EC 2.3.3.9). Catalysed by malate synthase: JV59_22965.
* Acetyl-CoA => Malonyl-CoA. ATP + Acetyl-CoA + HCO3- <=> ADP + Orthophosphate + Malonyl-CoA (R00742, EC 6.4.1.2). Catalysed by acetyl-CoA carboxylase, biotin carboxylase subunit: JV59_38180; acetyl-CoA carboxylase carboxyl transferase subunit alpha: JV59_26920; acetyl-CoA carboxylase carboxyl transferase subunit beta: JV59_30085, JV59_35075; acetyl-CoA carboxylase biotin carboxyl carrier protein: JV59_38175.
* Acetyl-CoA => alpha-Isopropylmalate. alpha-Isopropylmalate + CoA <=> Acetyl-CoA + 3-Methyl-2-oxobutanoic acid + H2O (R01213, EC 2.3.3.13). Catalysed by 2-isopropylmalate synthase: JV59_37090.
* Oxaloacetate <=> Phosphoenolpyruvate. ATP + Oxaloacetate <=> ADP + Phosphoenolpyruvate + CO2 (R00341, EC 4.1.1.49). Catalysed by phosphoenolpyruvate carboxykinase (ATP): JV59_38925.
* Phosphoenolpyruvate => Pyruvate. Nucleoside triphosphate + Pyruvate <=> NDP + Phosphoenolpyruvate (R02320, EC 2.7.1.40). Catalysed by pyruvate kinase: JV59_01110, JV59_34425.
* (S)-Malate <=> Fumarate. (S)-Malate <=> Fumarate + H2O (R01082, EC 4.2.1.2). Catalysed by fumarate hydratase, class I: JV59_33025; fumarate hydratase, class II: aspA (JV59_20695).
* Fumarate => Succinate. Quinone + Succinate <=> Hydroquinone + Fumarate (R02164, EC 1.3.5.1). Catalysed by succinate dehydrogenase iron-sulfur subunit: JV59_38320; succinate dehydrogenase subunit D: JV59_38330.
* (S)-Lactate => Pyruvate. (S)-Lactate + 2 Ferricytochrome c <=> Pyruvate + 2 Ferrocytochrome c + 2 H+ (R00196, EC 1.1.2.3). Catalysed by L-lactate dehydrogenase (cytochrome): lldD (JV59_40380).
* Acetaldehyde <=> Acetyl-CoA. Acetaldehyde + CoA + NAD+ <=> Acetyl-CoA + NADH + H+ (R00228, EC 1.2.1.10). Catalysed by acetaldehyde dehydrogenase / alcohol dehydrogenase: JV59_28170.
* Acetaldehyde <=> Acetate. Acetaldehyde + NADP+ + H2O <=> Acetate + NADPH + H+ (R00711, EC 1.2.1.-). Catalysed by aldehyde dehydrogenase: JV59_20280.
* Ethanol <=> Acetaldehyde. Ethanol + NAD+ <=> Acetaldehyde + NADH + H+ (R00754, EC 1.1.1.1). Catalysed by S-(hydroxymethyl)glutathione dehydrogenase / alcohol dehydrogenase: JV59_20375; acetaldehyde dehydrogenase / alcohol dehydrogenase: JV59_28170; alcohol dehydrogenase: JV59_17940.

This pathway is Pyruvate metabolism - Vibrio coralliilyticus OCN014.
KEGG pathway vct00620
Class: Metabolism > Carbohydrate metabolism

## Modules complete in this genome
* Phosphate acetyltransferase-acetate kinase pathway, acetyl-CoA => acetate (M00579)
* Pyruvate oxidation, pyruvate => acetyl-CoA (M00307)
